ECO_iJO1366 (wbryant/incognito): Transport, Outer Membrane Porin (part 2 of 2)
Organism: Escherichia coli str. K-12 substr. MG1655
270 reactions and 7 genes.

134. Glycerol-3-phosphate transport via diffusion (extracellular to periplasm)
   Glycerol 3-phosphate [extracellular] <=> Glycerol 3-phosphate [periplasm]
   Genes: phoE or ompF or ompN or ompC

135. D-glycerate transport via diffusion (extracellular to periplasm)
   (R)-Glycerate [extracellular] <=> (R)-Glycerate [periplasm]
   Genes: phoE or ompF or ompN or ompC

136. glycolate transport via diffusion (extracellular to periplasm)
   Glycolate [extracellular] <=> Glycolate [periplasm]
   Genes: phoE or ompF or ompN or ompC

137. glycerol transport via diffusion (extracellular to periplasm)
   Glycerol [extracellular] <=> Glycerol [periplasm]
   Genes: phoE or ompF or ompN or ompC

138. Glycine transport via diffusion (extracellular to periplasm)
   Glycine [extracellular] <=> Glycine [periplasm]
   Genes: phoE or ompF or ompN or ompC

139. GMP transport via diffusion (extracellular to periplasm)
   GMP [extracellular] <=> GMP [periplasm]
   Genes: ompN or ompC or phoE or ompF

140. guanosine transport via diffusion (extracellular to periplasm)
   Guanosine [extracellular] <=> Guanosine [periplasm]
   Genes: phoE or ompF or ompN or ompC

141. glutathione (ox) transport via diffusion (extracellular to periplasm)
   Oxidized glutathione [extracellular] <=> Oxidized glutathione [periplasm]
   Genes: phoE or ompF or ompN or ompC

142. glutathione transport via diffusion (extracellular to periplasm)
   Reduced glutathione [extracellular] <=> Reduced glutathione [periplasm]
   Genes: phoE or ompF or ompN or ompC

143. GTP transport via diffusion (extracellular to periplasm)
   GTP [extracellular] <=> GTP [periplasm]
   Genes: phoE or ompF or ompN or ompC

144. hydrogen peroxide transport via diffusion (external)
   Hydrogen peroxide [extracellular] <=> Hydrogen peroxide [periplasm]
   Genes: phoE or ompF or ompN or ompC

145. H2O transport via diffusion (extracellular to periplasm)
   H2O [extracellular] <=> H2O [periplasm]
   Genes: ompA or ompL or ompC or phoE or ompG or ompN or ompF (can also be spontaneous)

146. h2s transport via diffusion (extracellular to periplasm)
   Hydrogen sulfide [extracellular] <=> Hydrogen sulfide [periplasm]
   Genes: phoE or ompF or ompN or ompC

147. hydrogen transport via diffusion (extracellular to periplasm)
   H2 [extracellular] <=> H2 [periplasm]
   Genes: phoE or ompF or ompN or ompC

148. 3-hydroxycinnamic acid transport via diffusion (extracellular to periplasm)
   3-hydroxycinnamic acid [extracellular] <=> 3-hydroxycinnamic acid [periplasm]
   Genes: phoE or ompF or ompN or ompC

149. mercury (Hg+2) transport via diffusion (extracellular to periplasm)
   Hg2+ [extracellular] <=> Hg2+ [periplasm]
   Genes: phoE or ompF or ompN or ompC

150. L-histidine transport via diffusion (extracellular to periplasm)
   L-Histidine [extracellular] <=> L-Histidine [periplasm]
   Genes: phoE or ompF or ompN or ompC

151. L-homoserine transport via diffusion (extracellular to periplasm)
   L-Homoserine [extracellular] <=> L-Homoserine [periplasm]
   Genes: phoE or ompF or ompN or ompC

152. 3-(3-hydroxyphenyl)propionate transport via diffusion (extracellular to periplasm)
   3-(3-hydroxy-phenyl)propionate [extracellular] <=> 3-(3-hydroxy-phenyl)propionate [periplasm]
   Genes: ompF or ompN or ompC or phoE

153. Hexanoate transport via diffusion (extracellular to periplasm)
   Hexanoate (n-C6:0) [extracellular] <=> Hexanoate (n-C6:0) [periplasm]
   Genes: ompC or phoE or ompF or ompN

154. Hypoxanthine transport via diffusion (extracellular to periplasm)
   Hypoxanthine [extracellular] <=> Hypoxanthine [periplasm]
   Genes: phoE or ompF or ompN or ompC

155. proton transport via diffusion (extracellular to periplasm)
   H+ [extracellular] <=> H+ [periplasm]
   Genes: ompF or ompN or ompC or phoE

156. L-idonate transport via diffusion (extracellular to periplasm)
   L-Idonate [extracellular] <=> L-Idonate [periplasm]
   Genes: phoE or ompF or ompN or ompC

157. L-isoleucine transport via diffusion (extracellular to periplasm)
   L-Isoleucine [extracellular] <=> L-Isoleucine [periplasm]
   Genes: phoE or ompF or ompN or ompC

158. IMP transport via diffusion (extracellular to periplasm)
   IMP [extracellular] <=> IMP [periplasm]
   Genes: phoE or ompF or ompN or ompC

159. Indole transport via diffusion (extracellular to periplasm)
   Indole [extracellular] <=> Indole [periplasm]
   Genes: phoE or ompF or ompN or ompC

160. inositol transport via diffusion (extracellular to periplasm)
   myo-Inositol [extracellular] <=> myo-Inositol [periplasm]
   Genes: phoE or ompF or ompN or ompC

161. isethionate transport via diffusion (extracellular to periplasm)
   Isethionic acid [extracellular] <=> Isethionic acid [periplasm]
   Genes: phoE or ompF or ompN or ompC

162. potassium transport via diffusion (extracellular to periplasm)
   potassium [extracellular] <=> potassium [periplasm]
   Genes: phoE or ompF or ompN or ompC

163. L-lactate transport via diffusion (extracellular to periplasm)
   L-Lactate [extracellular] <=> L-Lactate [periplasm]
   Genes: ompF or ompN or ompC or phoE

164. L-alanyl-D-glutamate transport via diffusion (extracellular to periplasm)
   L-alanine-D-glutamate [extracellular] <=> L-alanine-D-glutamate [periplasm]
   Genes: ompC or ompN or phoE or ompF

165. L-alanyl-L-glutamate transport via diffusion (extracellular to periplasm)
   L-alanine-L-glutamate [extracellular] <=> L-alanine-L-glutamate [periplasm]
   Genes: ompC or ompN or phoE or ompF

166. Lactose transport via diffusion (extracellular to periplasm)
   Lactose [extracellular] <=> Lactose [periplasm]
   Genes: phoE or ompF or ompN or ompC

167. L-leucine transport via diffusion (extracellular to periplasm)
   L-Leucine [extracellular] <=> L-Leucine [periplasm]
   Genes: phoE or ompF or ompN or ompC

168. lipoate transport via diffusion (extracellular to periplasm)
   Lipoate [extracellular] <=> Lipoate [periplasm]
   Genes: ompN or ompC or ompF or phoE

169. L-lysine transport via diffusion (extracellular to periplasm)
   L-Lysine [extracellular] <=> L-Lysine [periplasm]
   Genes: phoE or ompF or ompN or ompC

170. L-Lyxose transport via diffusion (extracellular to periplasm)
   L-Lyxose [extracellular] <=> L-Lyxose [periplasm]
   Genes: phoE or ompF or ompN or ompC

171. D-Malate transport via diffusion (extracellular to periplasm)
   D-Malate [extracellular] <=> D-Malate [periplasm]
   Genes: ompC or ompN or phoE or ompF

172. Malate transport via diffusion (extracellular to periplasm)
   L-Malate [extracellular] <=> L-Malate [periplasm]
   Genes: phoE or ompF or ompN or ompC

173. Mannose 6-phosphate transport via diffusion (extracellular to periplasm)
   D-Mannose 6-phosphate [extracellular] <=> D-Mannose 6-phosphate [periplasm]
   Genes: phoE or ompF or ompN or ompC

174. 2-O-alpha-mannosyl-D-glycerate transport via diffusion (extracellular to periplasm)
   2(alpha-D-Mannosyl)-D-glycerate [extracellular] <=> 2(alpha-D-Mannosyl)-D-glycerate [periplasm]
   Genes: phoE or ompF or ompN or ompC

175. D-mannose transport via diffusion (extracellular to periplasm)
   D-Mannose [extracellular] <=> D-Mannose [periplasm]
   Genes: phoE or ompF or ompN or ompC

176. melibiose transport via diffusion (extracellular to periplasm)
   Melibiose [extracellular] <=> Melibiose [periplasm]
   Genes: phoE or ompF or ompN or ompC

177. Methanol transport via diffusion (extracellular to periplasm)
   Methanol [extracellular] <=> Methanol [periplasm]
   Genes: ompN or ompF or ompC or phoE

178. D-methionine transport via diffusion (extracellular to periplasm)
   D-Methionine [extracellular] <=> D-Methionine [periplasm]
   Genes: phoE or ompF or ompN or ompC

179. L-methionine S-oxide diffusion (extracellular)
   L-Methionine Sulfoxide [extracellular] <=> L-Methionine Sulfoxide [periplasm]
   Genes: phoE or ompF or ompN or ompC

180. L-methionine R-oxide diffusion (extracellular)
   L-methionine-R-sulfoxide [extracellular] <=> L-methionine-R-sulfoxide [periplasm]
   Genes: phoE or ompF or ompN or ompC

181. L-methionine transport via diffusion (extracellular to periplasm)
   L-Methionine [extracellular] <=> L-Methionine [periplasm]
   Genes: phoE or ompF or ompN or ompC

182. magnesium (Mg+2) transport via diffusion (extracellular to periplasm)
   magnesium [extracellular] <=> magnesium [periplasm]
   Genes: phoE or ompF or ompN or ompC

183. Minocycline transport via diffusion (extracellular to periplasm)
   minocycline [extracellular] <=> minocycline [periplasm]
   Genes: ompN or ompC or ompF or phoE

184. S-methyl-L-methionine transport via diffusion (extracellular to periplasm)
   S-Methyl-L-methionine [extracellular] <=> S-Methyl-L-methionine [periplasm]
   Genes: phoE or ompF or ompN or ompC

185. mannitol transport via diffusion (extracellular to periplasm)
   D-Mannitol [extracellular] <=> D-Mannitol [periplasm]
   Genes: phoE or ompF or ompN or ompC

186. Manganese (Mn+2) transport via diffusion (extracellular to periplasm)
   Mn2+ [extracellular] <=> Mn2+ [periplasm]
   Genes: phoE or ompF or ompN or ompC

187. molybdate transport via diffusion (extracellular to periplasm)
   Molybdate [extracellular] <=> Molybdate [periplasm]
   Genes: phoE or ompF or ompN or ompC

188. methanesulfonate transport via diffusion (extracellular to periplasm)
   methanesulfonate [extracellular] <=> methanesulfonate [periplasm]
   Genes: phoE or ompF or ompN or ompC

189. nitrious oxide transport via diffusion (extracellular to periplasm)
   Nitrous oxide [extracellular] <=> Nitrous oxide [periplasm]
   Genes: phoE or ompF or ompN or ompC

190. Nicotinic acid transport via diffusion (extracellular to periplasm)
   Nicotinate [extracellular] <=> Nicotinate [periplasm]
   Genes: phoE or ompF or ompN or ompC

191. sodium transport via diffusion (extracellular to periplasm)
   Sodium [extracellular] <=> Sodium [periplasm]
   Genes: phoE or ompF or ompN or ompC

192. ammonia transport via diffusion (extracellular to periplasm)
   Ammonium [extracellular] <=> Ammonium [periplasm]
   Genes: phoE or ompF or ompN or ompC

193. nickel transport via diffusion (extracellular to periplasm)
   nickel [extracellular] <=> nickel [periplasm]
   Genes: phoE or ompF or ompN or ompC

194. NMN transport via diffusion (extracellular to periplasm)
   NMN [extracellular] <=> NMN [periplasm]
   Genes: phoE or ompF or ompN or ompC

195. nitrite transport via diffusion (extracellular to periplasm)
   Nitrite [extracellular] <=> Nitrite [periplasm]
   Genes: phoE or ompF or ompN or ompC

196. nitrate transport via diffusion (extracellular to periplasm)
   Nitrate [extracellular] <=> Nitrate [periplasm]
   Genes: ompN or phoE or ompF or ompC

197. nitric oxide transport via diffusion (extracellular to periplasm)
   Nitric oxide [extracellular] <=> Nitric oxide [periplasm]
   Genes: phoE or ompF or ompN or ompC

198. superoxide anion transport via diffusion (extracellular to periplasm)
   Superoxide anion [extracellular] <=> Superoxide anion [periplasm]
   Genes: ompN or ompC or phoE or ompF

199. oxygen transport via diffusion (extracellular to periplasm)
   O2 [extracellular] <=> O2 [periplasm]
   Genes: phoE or ompF or ompN or ompC

200. Octanoate transport via diffusion (extracellular to periplasm)
   octanoate (n-C8:0) [extracellular] <=> octanoate (n-C8:0) [periplasm]
   Genes: phoE or ompF or ompN or ompC

201. ornithine transport via diffusion (extracellular to periplasm)
   Ornithine [extracellular] <=> Ornithine [periplasm]
   Genes: phoE or ompF or ompN or ompC

202. Orotate transport via diffusion (extracellular to periplasm)
   Orotate [extracellular] <=> Orotate [periplasm]
   Genes: ompC or ompN or ompF or phoE

203. phenethylacetaldehyde transport via diffusion (extracellular to periplasm)
   Phenylacetaldehyde [extracellular] <=> Phenylacetaldehyde [periplasm]
   Genes: phoE or ompF or ompN or ompC

204. phenethylamine transport via diffusion (extracellular to periplasm)
   Phenethylamine [extracellular] <=> Phenethylamine [periplasm]
   Genes: phoE or ompF or ompN or ompC

205. L-phenylalanine transport via diffusion (extracellular to periplasm)
   L-Phenylalanine [extracellular] <=> L-Phenylalanine [periplasm]
   Genes: phoE or ompF or ompN or ompC

206. phosphate transport via diffusion (extracellular to periplasm)
   Phosphate [extracellular] <=> Phosphate [periplasm]
   Genes: phoE or ompF or ompN or ompC

207. Pantothenate transport via diffusion (extracellular to periplasm)
   (R)-Pantothenate [extracellular] <=> (R)-Pantothenate [periplasm]
   Genes: phoE or ompF or ompN or ompC

208. propanal transport via diffusion (extracellular to periplasm)
   Propanal [extracellular] <=> Propanal [periplasm]
   Genes: phoE or ompF or ompN or ompC

209. propionate transport via diffusion
   Propionate (n-C3:0) [extracellular] <=> Propionate (n-C3:0) [periplasm]
   Genes: ompN or ompF or ompC or phoE

210. 3-phenylpropionate transport via diffusion (extracellular to periplasm)
   Phenylpropanoate [extracellular] <=> Phenylpropanoate [periplasm]
   Genes: phoE or ompF or ompN or ompC

211. Phosphonate transport via diffusion (extracellular to periplasm)
   Phosphonate [extracellular] <=> Phosphonate [periplasm]
   Genes: phoE or ompF or ompN or ompC

212. L-Prolinylglycine transport via diffusion (extracellular to periplasm)
   L-Prolinylglycine [extracellular] <=> L-Prolinylglycine [periplasm]
   Genes: phoE or ompF or ompN or ompC

213. L-proline transport via diffusion (extracellular to periplasm)
   L-Proline [extracellular] <=> L-Proline [periplasm]
   Genes: ompN or ompC or phoE or ompF

214. psicoselysine transporter via diffusion (extracellular)
   psicoselysine [extracellular] <=> psicoselysine [periplasm]
   Genes: ompC or ompN or phoE or ompF

215. phospho-L-serine transport via diffusion (extracellular to periplasm)
   O-Phospho-L-serine [extracellular] <=> O-Phospho-L-serine [periplasm]
   Genes: phoE or ompF or ompN or ompC

216. putrescine transport via diffusion (extracellular to periplasm)
   Putrescine [extracellular] <=> Putrescine [periplasm]
   Genes: phoE or ompF or ompN or ompC

217. pyridoxamine transport via diffusion (extracellular)
   Pyridoxamine [extracellular] <=> Pyridoxamine [periplasm]
   Genes: ompC or ompF or ompN or phoE

218. pyridoxine transport via diffusion (extracellular)
   Pyridoxine [extracellular] <=> Pyridoxine [periplasm]
   Genes: ompC or ompF or ompN or phoE

219. pyridoxal transport via diffusion (extracellular)
   Pyridoxal [extracellular] <=> Pyridoxal [periplasm]
   Genes: ompC or ompF or ompN or phoE

220. pyruvate transport via diffusion (extracellular to periplasm)
   Pyruvate [extracellular] <=> Pyruvate [periplasm]
   Genes: phoE or ompF or ompN or ompC

221. Quinate transport via diffusion (extracellular to periplasm)
   Quinate [extracellular] <=> Quinate [periplasm]
   Genes: ompC or ompN or phoE or ompF

222. Ribose 5-phosphate transport via diffusion (extracellular to periplasm)
   alpha-D-Ribose 5-phosphate [extracellular] <=> alpha-D-Ribose 5-phosphate [periplasm]
   Genes: phoE or ompF or ompN or ompC

223. ribose transport via diffusion (extracellular to periplasm)
   D-Ribose [extracellular] <=> D-Ribose [periplasm]
   Genes: phoE or ompF or ompN or ompC

224. L-rhamnose transport via diffusion (extracellular to periplasm)
   L-Rhamnose [extracellular] <=> L-Rhamnose [periplasm]
   Genes: ompC or phoE or ompF or ompN

225. D-sorbitol transport via diffusion (extracellular to periplasm)
   D-Sorbitol [extracellular] <=> D-Sorbitol [periplasm]
   Genes: phoE or ompF or ompN or ompC

226. selenate transport via diffusion (extracellular to periplasm)
   Selenate [extracellular] <=> Selenate [periplasm]
   Genes: ompN or ompF or ompC or phoE

227. L-serine transport via diffusion (extracellular to periplasm)
   L-Serine [extracellular] <=> L-Serine [periplasm]
   Genes: phoE or ompF or ompN or ompC

228. shikimate transport via diffusion (extracellular to periplasm)
   Shikimate [extracellular] <=> Shikimate [periplasm]
   Genes: phoE or ompF or ompN or ompC

229. selenite transport via diffusion (extracellular to periplasm)
   selenite [extracellular] <=> selenite [periplasm]
   Genes: ompN or ompF or ompC or phoE

230. SO2 transport via diffusion (extracellular to periplasm)
   sulfur dioxide [extracellular] <=> sulfur dioxide [periplasm]
   Genes: phoE or ompF or ompN or ompC

231. sulfite transport via diffusion (extracellular to periplasm)
   Sulfite [extracellular] <=> Sulfite [periplasm]
   Genes: phoE or ompF or ompN or ompC

232. sulfate transport via diffusion (extracellular to periplasm)
   Sulfate [extracellular] <=> Sulfate [periplasm]
   Genes: phoE or ompF or ompN or ompC

233. spermidine transport via diffusion (extracellular to periplasm)
   Spermidine [extracellular] <=> Spermidine [periplasm]
   Genes: phoE or ompF or ompN or ompC

234. succinate transport via diffusion (extracellular to periplasm)
   Succinate [extracellular] <=> Succinate [periplasm]
   Genes: phoE or ompF or ompN or ompC

235. sucrose transport transport via diffusion (extracellular to periplasm)
   Sucrose [extracellular] <=> Sucrose [periplasm]
   Genes: phoE or ompF or ompN or ompC

236. sulfoaceate transport via diffusion (extracellular to periplasm)
   sulfoacetate [extracellular] <=> sulfoacetate [periplasm]
   Genes: ompN or ompC or phoE or ompF

237. D-tartrate transport via diffusion (extracellular to periplasm)
   D-tartrate [extracellular] <=> D-tartrate [periplasm]
   Genes: ompN or ompC or phoE or ompF

238. Tartrate transport via diffusion (extracellular to periplasm)
   L-tartrate [extracellular] <=> L-tartrate [periplasm]
   Genes: phoE or ompF or ompN or ompC

239. taurine transport via diffusion (extracellular to periplasm)
   Taurine [extracellular] <=> Taurine [periplasm]
   Genes: phoE or ompF or ompN or ompC

240. Thiocyanate transport via diffusion (extracellular to periplasm)
   Thiocyanate [extracellular] <=> Thiocyanate [periplasm]
   Genes: phoE or ompF or ompN or ompC

241. thymidine transport via diffusion (extracellular to periplasm)
   Thymidine [extracellular] <=> Thymidine [periplasm]
   Genes: phoE or ompF or ompN or ompC

242. Thiamine transport via diffusion (extracellular to periplasm)
   Thiamin [extracellular] <=> Thiamin [periplasm]
   Genes: phoE or ompF or ompN or ompC

243. phospho-L-threonine transport via diffusion (extracellular to periplasm)
   L-Threonine O-3-phosphate [extracellular] <=> L-Threonine O-3-phosphate [periplasm]
   Genes: phoE or ompF or ompN or ompC

244. L-threonine transport via diffusion (extracellular to periplasm)
   L-Threonine [extracellular] <=> L-Threonine [periplasm]
   Genes: phoE or ompF or ompN or ompC

245. thymine transport via diffusion (extracellular to periplasm)
   Thymine [extracellular] <=> Thymine [periplasm]
   Genes: ompF or ompN or ompC or phoE

246. Trimethylamine N-oxide transport via diffusion (extracellular to periplasm)
   Trimethylamine N-oxide [extracellular] <=> Trimethylamine N-oxide [periplasm]
   Genes: phoE or ompF or ompN or ompC

247. Trimethylamine transport via diffusion (extracellular to periplasm)
   trimethylamine [extracellular] <=> trimethylamine [periplasm]
   Genes: phoE or ompF or ompN or ompC

248. trehalose transport via diffusion (extracellular to periplasm)
   Trehalose [extracellular] <=> Trehalose [periplasm]
   Genes: phoE or ompF or ompN or ompC

249. L-tryptophan transport via diffusion (extracellular to periplasm)
   L-Tryptophan [extracellular] <=> L-Tryptophan [periplasm]
   Genes: phoE or ompF or ompN or ompC

250. thiosulfate transport via diffusion (extracellular to periplasm)
   Thiosulfate [extracellular] <=> Thiosulfate [periplasm]
   Genes: phoE or ompF or ompN or ompC

251. Tetracycline transport via diffusion (extracellular to periplasm)
   tetracycline [extracellular] <=> tetracycline [periplasm]
   Genes: ompN or ompC or ompF or phoE

252. tungstate transport via diffusion (extracellular to periplasm)
   tungstate [extracellular] <=> tungstate [periplasm]
   Genes: ompC or ompN or phoE or ompF

253. tyramine transport via diffusion (extracellular to periplasm)
   Tyramine [extracellular] <=> Tyramine [periplasm]
   Genes: phoE or ompF or ompN or ompC

254. phopho-L-tyrosine transport via diffusion (extracellular to periplasm)
   Phosphotyrosine [extracellular] <=> Phosphotyrosine [periplasm]
   Genes: ompC or phoE or ompF or ompN

255. L-tyrosine transport via diffusion (extracellular to periplasm)
   L-Tyrosine [extracellular] <=> L-Tyrosine [periplasm]
   Genes: phoE or ompF or ompN or ompC

256. UDP-N-acetyl-D-glucosamine transport via diffusion (extracellular to periplasm)
   UDP-N-acetyl-D-glucosamine [extracellular] <=> UDP-N-acetyl-D-glucosamine [periplasm]
   Genes: phoE or ompF or ompN or ompC

257. UDP-N-acetyl-D-galactosamine transport via diffusion (extracellular to periplasm)
   UDP-N-acetyl-D-galactosamine [extracellular] <=> UDP-N-acetyl-D-galactosamine [periplasm]
   Genes: phoE or ompF or ompN or ompC

258. UDPgalactose transport via diffusion (extracellular to periplasm)
   UDPgalactose [extracellular] <=> UDPgalactose [periplasm]
   Genes: phoE or ompF or ompN or ompC

259. UDP-D-glucuronate transport via diffusion (extracellular to periplasm)
   UDP-D-glucuronate [extracellular] <=> UDP-D-glucuronate [periplasm]
   Genes: phoE or ompF or ompN or ompC

260. UDPglucose transport via diffusion (extracellular to periplasm)
   UDPglucose [extracellular] <=> UDPglucose [periplasm]
   Genes: phoE or ompF or ompN or ompC

261. UMP transport via diffusion (extracellular to periplasm)
   UMP [extracellular] <=> UMP [periplasm]
   Genes: ompF or ompN or ompC or phoE

262. uracil transport via diffusion (extracellular to periplasm)
   Uracil [extracellular] <=> Uracil [periplasm]
   Genes: phoE or ompF or ompN or ompC

263. Urea transport via diffusion (extracellular to periplasm)
   Urea [extracellular] <=> Urea [periplasm]
   Genes: phoE or ompF or ompN or ompC

264. L-valine transport via diffusion (extracellular to periplasm)
   L-Valine [extracellular] <=> L-Valine [periplasm]
   Genes: phoE or ompF or ompN or ompC

265. xanthine transport via diffusion (extracellular to periplasm)
   Xanthine [extracellular] <=> Xanthine [periplasm]
   Genes: phoE or ompF or ompN or ompC

266. XMP transport via diffusion (extracellular to periplasm)
   Xanthosine 5'-phosphate [extracellular] <=> Xanthosine 5'-phosphate [periplasm]
   Genes: phoE or ompF or ompN or ompC

267. xanthosine transport via diffusion (extracellular to periplasm)
   Xanthosine [extracellular] <=> Xanthosine [periplasm]
   Genes: phoE or ompF or ompN or ompC

268. L-xylulose transport via diffusion (extracellular to periplasm)
   L-Xylulose [extracellular] <=> L-Xylulose [periplasm]
   Genes: phoE or ompF or ompN or ompC

269. D-xylose transport via diffusion (extracellular to periplasm)
   D-Xylose [extracellular] <=> D-Xylose [periplasm]
   Genes: phoE or ompF or ompN or ompC

270. zinc (Zn+2) transport via diffusion (extracellular to periplasm)
   Zinc [extracellular] <=> Zinc [periplasm]
   Genes: phoE or ompF or ompN or ompC